Transport, Inner Membrane in an organism or community that the file does not name (part 1 of 2)
Subsystem of SRR9220328.asm1 (Gibbons-Lab/2021_microbiome_course_data), a genome-scale metabolic model of an organism or community that the file does not name. It holds 173 reactions and 123 genes.
The model file names no subsystems; reactions are grouped by the subsystem or pathway that their identifiers have in BiGG, VMH, KEGG or MetaCyc, so a group may be only a fragment of its pathway.

- 1,2-Diacyl-sn-glycerol (ditetradecanoyl, n-C14:0) [periplasm] → 1,2-Diacyl-sn-glycerol (ditetradecanoyl, n-C14:0) [cytosol]. 1,2 diacylglycerol transport via flipping (periplasm to cytoplasm, n-C14:0), no gene assigned.
- 1,2-Diacyl-sn-glycerol (ditetradec-7-enoyl, n-C14:1) [periplasm] → 1,2-Diacyl-sn-glycerol (ditetradec-7-enoyl, n-C14:1) [cytosol]. 1,2 diacylglycerol transport via flipping (periplasm to cytoplasm, n-C14:1), no gene assigned.
- 1,2-Diacyl-sn-glycerol (dihexadecanoyl, n-C16:0) [periplasm] → 1,2-Diacyl-sn-glycerol (dihexadecanoyl, n-C16:0) [cytosol]. 1,2 diacylglycerol transport via flipping (periplasm to cytoplasm, n-C16:0), no gene assigned.
- 1,2-Diacyl-sn-glycerol (dihexadec-9-enoyl, n-C16:1) [periplasm] → 1,2-Diacyl-sn-glycerol (dihexadec-9-enoyl, n-C16:1) [cytosol]. 1,2 diacylglycerol transport via flipping (periplasm to cytoplasm, n-C16:1), no gene assigned.
- 1,2-Diacyl-sn-glycerol (dioctadecanoyl, n-C18:0) [periplasm] → 1,2-Diacyl-sn-glycerol (dioctadecanoyl, n-C18:0) [cytosol]. 1,2 diacylglycerol transport via flipping (periplasm to cytoplasm, n-C18:0), no gene assigned.
- 1,2-Diacyl-sn-glycerol (dioctadec-11-enoyl, n-C18:1) [periplasm] → 1,2-Diacyl-sn-glycerol (dioctadec-11-enoyl, n-C18:1) [cytosol]. 1,2 diacylglycerol transport via flipping (periplasm to cytoplasm, n-C18:1), no gene assigned.
- 2-dodecanoyl-sn-glycerol 3-phosphate [periplasm] → 2-dodecanoyl-sn-glycerol 3-phosphate [cytosol]. 2-Acyl-sn-glycero-3-phosphatidate (n-C12:0) transporter via facilitated diffusion (periplasm), no gene assigned.
- 2-Acyl-sn-glycero-3-phosphoethanolamine (n-C12:0) [periplasm] → 2-Acyl-sn-glycero-3-phosphoethanolamine (n-C12:0) [cytosol]. 2-Acyl-sn-glycero-3-phosphoethanolamine (n-C12:0) transporter via facilitated diffusion (periplasm), no gene assigned.
- 2-Acyl-sn-glycero-3-phosphoethanolamine (n-C14:1) [periplasm] → 2-Acyl-sn-glycero-3-phosphoethanolamine (n-C14:1) [cytosol]. 2-Acyl-sn-glycero-3-phosphoethanolamine (n-C14:1) transporter via facilitated diffusion (periplasm), no gene assigned.
- N-Acetyl-D-glucosamine [periplasm] + Phosphoenolpyruvate [cytosol] → N-Acetyl-D-glucosamine 6-phosphate [cytosol] + Pyruvate [cytosol]. N-Acetyl-D-glucosamine transport via PEP:Pyr PTS  (periplasm), encoded by (k141_38_7 and k141_56_123) or (k141_38_7 and k141_38_8 and k141_56_123).
- N-Acetyl-D-mannosamine [periplasm] + Phosphoenolpyruvate [cytosol] → N-Acetyl-D-mannosamine 6-phosphate [cytosol] + Pyruvate [cytosol]. N-acetyl-D-mannosamine transport via PTS  (periplasm), encoded by (k141_33_29 and k141_33_30 and k141_33_31 and k141_38_7) or (k141_33_29 and k141_33_30 and k141_33_31 and k141_38_7 and k141_38_8).
- N-Acetylmuramate [periplasm] + Phosphoenolpyruvate [cytosol] → N-acetylmuramate 6-phosphate [cytosol] + Pyruvate [cytosol]. N-acetylmuramate transport via PEP:Pyr PTS (periplasm), encoded by (k141_38_7 and k141_38_8) or (k141_38_7 and k141_38_8 and k141_65_53).
- Adenine [periplasm] + H+ [periplasm] → Adenine [cytosol] + H+ [cytosol]. Adenine transport via proton symport (reversible) (periplasm), encoded by k141_48_67 or k141_78_27.
- Adenosine [periplasm] + H+ [periplasm] → Adenosine [cytosol] + H+ [cytosol]. Adenosine transport in via proton symport (periplasm), encoded by k141_46_148.
- D-Alanyl-D-alanine [periplasm] + ATP [cytosol] + H2O [cytosol] → ADP [cytosol] + D-Alanyl-D-alanine [cytosol] + H+ [cytosol] + Phosphate [cytosol]. D-alanyl-D-alanine (DalaDala) transport via ABC system (periplasm), encoded by k141_33_94 or (k141_56_70 and k141_64_72 and k141_64_73) or (k141_56_70 and k141_56_71 and k141_64_73 and k141_64_76) or (k141_56_70 and k141_64_72 and k141_64_73 and k141_64_74) or (k141_56_71 and k141_64_71 and k141_64_73 and k141_64_74) or (k141_56_70 and k141_56_71 and k141_64_73 and k141_64_74 and k141_64_76) or (k141_56_70 and k141_64_72 and k141_64_73 and k141_64_74 and k141_64_76).
- D-Allose [periplasm] + ATP [cytosol] + H2O [cytosol] → ADP [cytosol] + D-Allose [cytosol] + H+ [cytosol] + Phosphate [cytosol]. D-allose transport via ABC system (periplasm), encoded by k141_56_137.
- Arbutin [periplasm] + Phosphoenolpyruvate [cytosol] → Arbutin 6-phosphate [cytosol] + Pyruvate [cytosol]. Arbutin transport via PEP:Pyr PTS (periplasm), encoded by (k141_38_7 and k141_38_8 and k141_41_246) or (k141_38_7 and k141_38_8 and k141_52_186).
- L-Arginine [periplasm] + ATP [cytosol] + H2O [cytosol] → ADP [cytosol] + L-Arginine [cytosol] + H+ [cytosol] + Phosphate [cytosol]. L-arginine transport via ABC system (periplasm) (EC 3.6.3.21), encoded by k141_56_17 or k141_64_82 or (k141_38_27 and k141_4_11) or (k141_46_10 and k141_56_17) or (k141_46_8 and k141_56_16) or (k141_4_10 and k141_4_11) or (k141_61_43 and k141_64_82).
- L-Arginine [periplasm] + Ornithine [cytosol] ⇌ L-Arginine [cytosol] + Ornithine [periplasm]. Arginine/ornithine antiporter (periplasm), encoded by k141_65_50.
- ATP [cytosol] + H2O [cytosol] + Ornithine [periplasm] → ADP [cytosol] + H+ [cytosol] + Ornithine [cytosol] + Phosphate [cytosol]. Ornithine transport via ABC system (periplasm) (EC 3.6.3.21), encoded by k141_56_17 or (k141_46_10 and k141_56_17) or (k141_46_8 and k141_56_16) or (k141_38_27 and k141_56_16 and k141_64_82 and k141_64_83).
- L-Arginine [periplasm] + H+ [periplasm] → L-Arginine [cytosol] + H+ [cytosol]. L lysine transport in via proton symport  periplasm, encoded by k141_64_120.
- L-Asparagine [periplasm] + H+ [periplasm] → L-Asparagine [cytosol] + H+ [cytosol]. L-asparagine reversible transport via proton symport (periplasm), encoded by k141_48_58.
- L-Aspartate [periplasm] + ATP [cytosol] + H2O [cytosol] → ADP [cytosol] + L-Aspartate [cytosol] + H+ [cytosol] + Phosphate [cytosol]. L-aspartate transport via ABC system (periplasm) (EC 3.6.3.21), encoded by (k141_38_27 and k141_4_11) or (k141_46_7 and k141_46_9) or (k141_46_10 and k141_46_7 and k141_46_9).
- L-Aspartate [periplasm] ⇌ L-Aspartate [cytosol]. L-aspartate uptake via facillitated diffusion, encoded by k141_33_21.
- L-Aspartate [periplasm] + H+ [periplasm] → L-Aspartate [cytosol] + H+ [cytosol]. L-aspartate transport in via proton symport (periplasm), encoded by k141_1_53.
- Beta-Alanine [periplasm] + H+ [periplasm] → Beta-Alanine [cytosol] + H+ [cytosol]. Beta-alanine transport in via proton symport (periplasm), encoded by k141_56_18 or k141_64_142.
- ATP [cytosol] + Calcium [periplasm] + H2O [cytosol] → ADP [cytosol] + Calcium [cytosol] + H+ [cytosol] + Phosphate [cytosol]. Calcium transport via ABC system (periplasm) (EC 3.6.3.8), encoded by k141_32_113 or k141_65_73 or k141_78_16.
- Cellobiose [extracellular space] + Phosphoenolpyruvate [cytosol] → 6-Phospho-beta-D-glucosyl-(1,4)-D-glucose [cytosol] + Pyruvate [cytosol]. Cellobiose transport via PEPPyr PTS, encoded by (k141_38_7 and k141_38_8) or (k141_11_27 and k141_38_8 and k141_48_21) or (k141_11_67 and k141_38_7 and k141_38_8) or (k141_38_7 and k141_38_8 and k141_41_246) or (k141_11_67 and k141_33_69 and k141_38_7 and k141_38_8) or (k141_10_22 and k141_33_69 and k141_38_7 and k141_38_8 and k141_48_21) or (k141_11_67 and k141_33_69 and k141_38_7 and k141_38_8 and k141_48_41) or (k141_38_7 and k141_38_8 and k141_48_21 and k141_48_40 and k141_48_42).
- ATP [cytosol] + Cys Gly [periplasm] + H2O [cytosol] → ADP [cytosol] + Cys Gly [cytosol] + H+ [cytosol] + Phosphate [cytosol]. L-Cysteinylglycine (Cys-Gly) transport via ABC system (periplasm), encoded by (k141_56_70 and k141_64_72 and k141_64_73) or (k141_56_70 and k141_56_71 and k141_64_73 and k141_64_76) or (k141_56_70 and k141_64_72 and k141_64_73 and k141_64_74) or (k141_56_71 and k141_64_71 and k141_64_73 and k141_64_74) or (k141_56_70 and k141_56_71 and k141_64_73 and k141_64_74 and k141_64_76) or (k141_56_70 and k141_64_72 and k141_64_73 and k141_64_74 and k141_64_76).
- N,N'-diacetylchitobiose [periplasm] + Phosphoenolpyruvate [cytosol] → Diacetylchitobiose-6-phosphate [cytosol] + Pyruvate [cytosol]. Chitobiose transport via PEP:Pyr PTS (periplasm), encoded by k141_38_8 or (k141_38_7 and k141_38_8 and k141_48_21 and k141_48_40 and k141_48_42).
- CO2 [periplasm] ⇌ CO2 [cytosol]. CO2 transporter via diffusion (periplasm), spontaneous (no gene).
- ATP [cytosol] + Crotonobetaine [periplasm] + H2O [cytosol] → ADP [cytosol] + Crotonobetaine [cytosol] + H+ [cytosol] + Phosphate [cytosol]. Crotonobetaine transport via ABC system (periplasm), encoded by k141_41_121 and k141_41_122.
- Crotonobetaine [periplasm] + H+ [periplasm] ⇌ Crotonobetaine [cytosol] + H+ [cytosol]. Cronobetaine outward transport (H+ antiport), encoded by k141_41_242.
- ATP [cytosol] + Copper [periplasm] + H2O [cytosol] → ADP [cytosol] + Copper [cytosol] + H+ [cytosol] + Phosphate [cytosol]. Copper transport via ABC system (periplasm) (EC 3.6.3.4), encoded by k141_52_137 or (k141_61_94 and k141_61_95).
- Cytidine [periplasm] + H+ [periplasm] → Cytidine [cytosol] + H+ [cytosol]. Cytidine transport in via proton symport (periplasm), encoded by k141_46_148.
- Deoxyadenosine [periplasm] + H+ [periplasm] → Deoxyadenosine [cytosol] + H+ [cytosol]. Deoxyadenosine transport in via proton symport (periplasm), encoded by k141_46_148.
- D-Alanine [periplasm] + H+ [periplasm] → D-Alanine [cytosol] + H+ [cytosol]. D-alanine transport in via proton symport (periplasm), encoded by k141_56_18 or k141_64_142.
- Deoxycytidine [periplasm] + H+ [periplasm] → Deoxycytidine [cytosol] + H+ [cytosol]. Deoxycytidine transport in via proton symport (periplasm), encoded by k141_46_148.
- H+ [periplasm] + D-Serine [periplasm] → H+ [cytosol] + D-Serine [cytosol]. D-serine transport in via proton symport (periplasm), encoded by k141_56_18 or k141_64_142.
- Deoxyuridine [periplasm] + H+ [periplasm] → Deoxyuridine [cytosol] + H+ [cytosol]. Deoxyuridine transport in via proton symport (periplasm), encoded by k141_46_148.
- Ethanolamine [periplasm] + H+ [periplasm] → Ethanolamine [cytosol] + H+ [cytosol]. Ethanolamine transport in via proton symport, encoded by k141_64_120.
- Iron (Fe3+) [periplasm] + GTP [cytosol] + H2O [cytosol] → Iron (Fe3+) [cytosol] + GDP [cytosol] + H+ [cytosol] + Phosphate [cytosol]. Iron (III) transport via ABC system (GTP) (periplasm), encoded by k141_41_118.
- ATP [cytosol] + Enterochelin [cytosol] + H2O [cytosol] → ADP [cytosol] + Enterochelin [periplasm] + H+ [cytosol] + Phosphate [cytosol]. Enterochelin transport2 via ABC system periplasm, encoded by k141_41_157 or k141_52_191.
- D-Fructose [periplasm] + Phosphoenolpyruvate [cytosol] → D-Fructose 6-phosphate [cytosol] + Pyruvate [cytosol]. Fructose transport via PEP:Pyr PTS (f6p generating) (periplasm), encoded by (k141_33_29 and k141_33_30 and k141_33_31 and k141_38_7) or (k141_33_29 and k141_33_30 and k141_33_31 and k141_38_7 and k141_38_8).
- D-Fructose [periplasm] + Phosphoenolpyruvate [cytosol] → D-Fructose 1-phosphate [cytosol] + Pyruvate [cytosol]. D-fructose transport via PEP:Pyr PTS (periplasm), encoded by (k141_11_154 and k141_38_7) or (k141_11_154 and k141_38_8) or (k141_11_154 and k141_38_7 and k141_38_8).
- Fumarate [periplasm] ⇌ Fumarate [cytosol]. Fumarate transport via diffusion in (periplasm), encoded by k141_33_21.
- ATP [cytosol] + Sn-Glycero-3-phosphocholine [periplasm] + H2O [cytosol] → ADP [cytosol] + Sn-Glycero-3-phosphocholine [cytosol] + H+ [cytosol] + Phosphate [cytosol]. Sn-glycerol-3-phosphocholine transport via ABC system (periplasm), encoded by (k141_64_125 and k141_64_52) or (k141_47_21 and k141_64_125 and k141_64_52) or (k141_64_125 and k141_64_127 and k141_64_52).
- ATP [cytosol] + Sn-Glycero-3-phosphoethanolamine [periplasm] + H2O [cytosol] → ADP [cytosol] + Sn-Glycero-3-phosphoethanolamine [cytosol] + H+ [cytosol] + Phosphate [cytosol]. Sn-glycerol-3-phosphoethanolamine transport via ABC system (periplasm), encoded by (k141_64_125 and k141_64_52) or (k141_47_21 and k141_64_125 and k141_64_52) or (k141_64_125 and k141_64_127 and k141_64_52).
- ATP [cytosol] + Glycerophosphoglycerol [periplasm] + H2O [cytosol] → ADP [cytosol] + Glycerophosphoglycerol [cytosol] + H+ [cytosol] + Phosphate [cytosol]. Sn-glycerol-3-phosphoglycerol transport via ABC system (periplasm), encoded by (k141_64_125 and k141_64_52) or (k141_47_21 and k141_64_125 and k141_64_52) or (k141_64_125 and k141_64_127 and k141_64_52).
- ATP [cytosol] + Sn-Glycero-3-phospho-1-inositol [periplasm] + H2O [cytosol] → ADP [cytosol] + Sn-Glycero-3-phospho-1-inositol [cytosol] + H+ [cytosol] + Phosphate [cytosol]. Sn-glycerol-3-phosphoethanolamine transport via ABC system (periplasm), encoded by (k141_64_125 and k141_64_52) or (k141_47_21 and k141_64_125 and k141_64_52) or (k141_64_125 and k141_64_127 and k141_64_52).
- ATP [cytosol] + Glycerophosphoserine [periplasm] + H2O [cytosol] → ADP [cytosol] + Glycerophosphoserine [cytosol] + H+ [cytosol] + Phosphate [cytosol]. Sn-glycerol-3-phosphoserine transport via ABC system (periplasm), encoded by (k141_64_125 and k141_64_52) or (k141_47_21 and k141_64_125 and k141_64_52) or (k141_64_125 and k141_64_127 and k141_64_52).
- ATP [cytosol] + D-Galactose [periplasm] + H2O [cytosol] → ADP [cytosol] + D-Galactose [cytosol] + H+ [cytosol] + Phosphate [cytosol]. D-galactose transport via ABC system (periplasm) (EC 3.6.3.17), encoded by k141_56_136 or k141_56_137 or (k141_33_94 and k141_56_136) or (k141_41_236 and k141_56_136).
- D-Glucosamine [periplasm] + Phosphoenolpyruvate [cytosol] → D-Glucosamine 6-phosphate [cytosol] + Pyruvate [cytosol]. D-glucosamine transport via PEP:Pyr PTS (periplasm), encoded by (k141_33_29 and k141_33_30 and k141_33_31 and k141_38_7) or (k141_33_29 and k141_33_30 and k141_33_31 and k141_38_7 and k141_38_8).
- ATP [cytosol] + D-Glucose [periplasm] + H2O [cytosol] → ADP [cytosol] + D-Glucose [cytosol] + H+ [cytosol] + Phosphate [cytosol]. D-glucose transport via ABC system (periplasm) (EC 3.6.3.17), encoded by k141_56_137 or (k141_47_20 and k141_64_52).
- D-Glucose [periplasm] + Phosphoenolpyruvate [cytosol] → D-Glucose 6-phosphate [cytosol] + Pyruvate [cytosol]. D-glucose transport via PEP:Pyr PTS (periplasm), encoded by k141_38_7 or (k141_38_7 and k141_38_8) or (k141_38_7 and k141_56_123) or (k141_32_41 and k141_38_7 and k141_38_8) or (k141_38_7 and k141_38_8 and k141_56_123) or (k141_33_29 and k141_33_30 and k141_33_31 and k141_38_7) or (k141_33_29 and k141_33_30 and k141_33_31 and k141_38_7 and k141_38_8).
- ATP [cytosol] + L-Glutamine [periplasm] + H2O [cytosol] → ADP [cytosol] + L-Glutamine [cytosol] + H+ [cytosol] + Phosphate [cytosol]. L-glutamine transport via ABC system (periplasm) (EC 3.6.3.21), encoded by (k141_4_10 and k141_4_11) or (k141_4_10 and k141_4_11 and k141_56_16).
- 4-Aminobutanoate [cytosol] + L-Glutamate [periplasm] ⇌ 4-Aminobutanoate [periplasm] + L-Glutamate [cytosol]. 4-aminobutyrate/glutamate antiport (periplasm), encoded by k141_65_61.
- ATP [cytosol] + L-Glutamate [periplasm] + H2O [cytosol] → ADP [cytosol] + L-Glutamate [cytosol] + H+ [cytosol] + Phosphate [cytosol]. L-glutamate transport via ABC system (periplasm) (EC 3.6.3.21), encoded by (k141_38_27 and k141_4_11) or (k141_46_7 and k141_46_9) or (k141_46_10 and k141_46_7 and k141_46_9).
- L-Glutamate [periplasm] + H+ [periplasm] → L-Glutamate [cytosol] + H+ [cytosol]. L-glutamate transport via proton symport, reversible (periplasm), encoded by k141_1_53 or k141_46_8.
- L-Glutamate [periplasm] + Sodium [periplasm] → L-Glutamate [cytosol] + Sodium [cytosol]. Na+/glutamate symport (periplasm), encoded by k141_46_8.
- ATP [cytosol] + Glycerol 3-phosphate [periplasm] + H2O [cytosol] → ADP [cytosol] + Glycerol 3-phosphate [cytosol] + H+ [cytosol] + Phosphate [cytosol]. Sn-Glycerol 3-phosphate transport via ABC system (periplasm) (EC 3.6.3.20), encoded by (k141_64_125 and k141_64_52) or (k141_47_21 and k141_64_125 and k141_64_52) or (k141_64_125 and k141_64_127 and k141_64_52).
- Glycerol [cytosol] ⇌ Glycerol [periplasm]. Glycerol transport via channel (periplasm), encoded by k141_1_9 (can also be spontaneous).
- Guanine [periplasm] + H+ [periplasm] → Guanine [cytosol] + H+ [cytosol]. Guanine transport in via proton symport (periplasm), encoded by k141_48_67 or k141_78_27.
- Guanine [periplasm] ⇌ Guanine [cytosol]. Guanine transport via diffusion (periplasm), encoded by k141_48_67 or k141_78_27.
- H2O [periplasm] ⇌ H2O [cytosol]. H2O transport via diffusion (periplasm), spontaneous (no gene).
- Mercury charged 2 [periplasm] → Mercury charged 2 [cytosol]. Mercury  Hg2  transport via diffusion  periplasm to cytoplasm, no gene assigned.
- ATP [cytosol] + H2O [cytosol] + L-Histidine [periplasm] → ADP [cytosol] + H+ [cytosol] + L-Histidine [cytosol] + Phosphate [cytosol]. L-histidine transport via ABC system (periplasm) (EC 3.6.3.21), encoded by k141_56_17 or (k141_11_94 and k141_54_16) or (k141_38_27 and k141_4_11) or (k141_46_10 and k141_56_17).
- H+ [periplasm] + L-Histidine [periplasm] → H+ [cytosol] + L-Histidine [cytosol]. L-histidine reversible transport via proton symport (periplasm), encoded by k141_56_18 or k141_64_142 or k141_65_65.
- H+ [periplasm] + Hypoxanthine [periplasm] → H+ [cytosol] + Hypoxanthine [cytosol]. Hypoxanthine transport in via proton symport (periplasm), encoded by k141_48_67.
- Hypoxanthine [periplasm] ⇌ Hypoxanthine [cytosol]. Hypoxanthine transport (periplasm), encoded by k141_48_67.
- H+ [periplasm] + Inosine [periplasm] → H+ [cytosol] + Inosine [cytosol]. Inosine transport in via proton symport (periplasm), encoded by k141_46_148.
- H+ [periplasm] + Lactose [cytosol] → H+ [cytosol] + Lactose [periplasm]. Lactose transport via proton aniport (periplasm), encoded by k141_64_134.
- ATP [cytosol] + H2O [cytosol] + L-Lysine [periplasm] → ADP [cytosol] + H+ [cytosol] + L-Lysine [cytosol] + Phosphate [cytosol]. L-lysine transport via ABC system (periplasm) (EC 3.6.3.21), encoded by k141_56_17 or (k141_46_10 and k141_56_17) or (k141_46_8 and k141_56_16) or (k141_4_10 and k141_4_11) or (k141_4_11 and k141_56_16) or (k141_38_27 and k141_56_16 and k141_64_82 and k141_64_83).
- ATP [cytosol] + H2O [cytosol] + Maltohexaose [periplasm] → ADP [cytosol] + H+ [cytosol] + Maltohexaose [cytosol] + Phosphate [cytosol]. Maltohexaose transport via ABC system (periplasm), encoded by k141_46_178 and k141_4_61 and k141_64_52.
- ATP [cytosol] + H2O [cytosol] + Maltose [periplasm] → ADP [cytosol] + H+ [cytosol] + Maltose [cytosol] + Phosphate [cytosol]. Maltose transport via ABC system (periplasm) (EC 3.6.3.19), encoded by k141_46_178 and k141_4_61 and k141_64_52.
- Maltose [periplasm] + Phosphoenolpyruvate [cytosol] → Maltose 6'-phosphate [cytosol] + Pyruvate [cytosol]. Maltose transport via PEP:Pyr PTS (periplasm), encoded by k141_38_7 or (k141_38_7 and k141_38_8) or (k141_32_41 and k141_38_7 and k141_38_8).
- 2 H+ [periplasm] + L-Malate [periplasm] → 2 H+ [cytosol] + L-Malate [cytosol]. Malate transport via proton symport (2 H) (periplasm), encoded by k141_41_69.
- 2(alpha-D-Mannosyl)-D-glycerate [periplasm] + Phosphoenolpyruvate [cytosol] → 2(alpha-D-Mannosyl-6-phosphate)-D-glycerate [cytosol] + Pyruvate [cytosol]. 2-O-alpha-mannosyl-D-glycerate transport via PEP:Pyr PTS (periplasm), encoded by k141_38_7 and k141_38_8 and k141_41_22.
- D-Mannose [periplasm] + Phosphoenolpyruvate [cytosol] → D-Mannose 6-phosphate [cytosol] + Pyruvate [cytosol]. D-mannose transport via PEP:Pyr PTS (periplasm), encoded by (k141_33_29 and k141_33_30 and k141_33_31 and k141_38_7) or (k141_33_29 and k141_33_30 and k141_33_31 and k141_38_7 and k141_38_8).
- H+ [periplasm] + Manganese [periplasm] → H+ [cytosol] + Manganese [cytosol]. Manganese (Mn+2) transport in via proton symport (periplasm), encoded by k141_52_193 or (k141_64_139 and k141_64_140).
- ATP [cytosol] + H2O [cytosol] + 1,2-didodecanoyl-sn-glycerol 3-phosphate [cytosol] → ADP [cytosol] + H+ [cytosol] + 1,2-didodecanoyl-sn-glycerol 3-phosphate [periplasm] + Phosphate [cytosol]. Phosphatidate transport via ABC system (n-C12:0, periplasm), encoded by k141_41_157 or k141_64_45.
- ATP [cytosol] + H2O [cytosol] + 1,2-ditetradecanoyl-sn-glycerol 3-phosphate [cytosol] → ADP [cytosol] + H+ [cytosol] + 1,2-ditetradecanoyl-sn-glycerol 3-phosphate [periplasm] + Phosphate [cytosol]. Phosphatidate transport via ABC system (n-C14:0, periplasm), encoded by k141_41_157.
- ATP [cytosol] + H2O [cytosol] + 1,2-ditetradec-7-enoyl-sn-glycerol 3-phosphate [cytosol] → ADP [cytosol] + H+ [cytosol] + 1,2-ditetradec-7-enoyl-sn-glycerol 3-phosphate [periplasm] + Phosphate [cytosol]. Phosphatidate transport via ABC system (n-C14:1, periplasm), encoded by k141_41_157.
- ATP [cytosol] + H2O [cytosol] + 1,2-dihexadecanoyl-sn-glycerol 3-phosphate [cytosol] → ADP [cytosol] + H+ [cytosol] + 1,2-dihexadecanoyl-sn-glycerol 3-phosphate [periplasm] + Phosphate [cytosol]. Phosphatidate transport via ABC system (n-C16:0, periplasm), encoded by k141_41_157 or k141_64_45.